Starch and sucrose metabolism - Bacillus anthracis Ames
KEGG pathway ban00500
Organism: Bacillus anthracis Ames (Prokaryotes > Bacteria > Bacilli > Bacillus)
Projected from a reference pathway through KEGG orthologs, so not all of it need apply to this organism.
Class: Metabolism > Carbohydrate metabolism

[Glycogen biosynthesis, glucose-1P => glycogen/starch (module M00854, complete in this genome)]
1) D-Glucose 1-phosphate => UDP-glucose. UTP + D-Glucose 1-phosphate <=> Diphosphate + UDP-glucose (R00289, EC 2.7.7.9). Catalysed by UTP--glucose-1-phosphate uridylyltransferase: gtaB (BA_5152).
2) UDP-glucose => Amylose. Reaction R00292. No gene is listed for this step.
3) From the substrate of step 1: D-Glucose 1-phosphate => ADP-glucose. ATP + D-Glucose 1-phosphate <=> Diphosphate + ADP-glucose (R00948, EC 2.7.7.27). Catalysed by glucose-1-phosphate adenylyltransferase: glgD (BA_5121), glgC (BA_5122).
4) ADP-glucose => Amylose. ADP-glucose + Amylose <=> ADP + Amylose (R02421, EC 2.4.1.21). Catalysed by starch synthase: glgA (BA_5120).
5) Amylose <=> Starch (R02110, EC 2.4.1.18). Catalysed by 1,4-alpha-glucan branching enzyme: glgB (BA_5123).

[Glycogen degradation, glycogen => glucose-6P (module M00855, partly present)]
1) Starch => D-Glucose 1-phosphate. Starch + Orthophosphate <=> Amylose + D-Glucose 1-phosphate (R02111, EC 2.4.1.1). Catalysed by glycogen phosphorylase: glgP (BA_5119); pullulanase: BA_2728, BA_4953.
2) D-Glucose 1-phosphate <=> D-Glucose 6-phosphate (R08639, EC 5.4.2.2). Catalysed by phosphoglucomutase: BA_5153.

[Further reactions]
* D-Glucose => D-Glucose 6-phosphate. ATP + D-Glucose <=> ADP + D-Glucose 6-phosphate (R00299, EC 2.7.1.2). Catalysed by glucokinase: glcK (BA_4487).
* D-Glucose 6-phosphate <=> D-Fructose 6-phosphate (R00771, EC 5.3.1.9). Catalysed by glucose-6-phosphate isomerase: pgi (BA_5130).
* alpha,alpha'-Trehalose 6-phosphate => D-Glucose + D-Glucose 6-phosphate. H2O + alpha,alpha'-Trehalose 6-phosphate <=> D-Glucose + D-Glucose 6-phosphate (R00837, EC 3.2.1.93). Catalysed by trehalose-6-phosphate hydrolase: treC (BA_0632).
* alpha,alpha-Trehalose => alpha,alpha'-Trehalose 6-phosphate. alpha,alpha-Trehalose + Protein N(pi)-phospho-L-histidine <=> alpha,alpha'-Trehalose 6-phosphate + Protein histidine (R02780, EC 2.7.1.201). Catalysed by sugar PTS system EIIA component: BA_5563; trehalose PTS system EIIBC or EIIBCA component: treB (BA_0631).
* Cellobiose => 6-Phospho-beta-D-glucosyl-(1,4)-D-glucose. Protein N(pi)-phospho-L-histidine + Cellobiose <=> Protein histidine + 6-Phospho-beta-D-glucosyl-(1,4)-D-glucose (R11172, EC 2.7.1.205). Catalysed by cellobiose PTS system EIIA component: celC1 (BA_0791), celC2 (BA_5442), celC3 (BA_5447); cellobiose PTS system EIIB component: celA1 (BA_0792), BA_2462, celA2 (BA_5444), celA3 (BA_5449); cellobiose PTS system EIIC component: celB1 (BA_0793), BA_2463, celB2 (BA_5443), celB3 (BA_5448).
* 6-Phospho-beta-D-glucosyl-(1,4)-D-glucose => D-Glucose 6-phosphate + D-Glucose. 6-Phospho-beta-D-glucosyl-(1,4)-D-glucose + H2O <=> D-Glucose + D-Glucose 6-phosphate (R00839, EC 3.2.1.86). Catalysed by 6-phospho-beta-glucosidase: celF (BA_5441).
* Starch <=> Dextrin + Maltose (R02112, EC 3.2.1.1, 3.2.1.133). Catalysed by alpha-amylase: amyS (BA_3551); cyclomaltodextrinase / maltogenic alpha-amylase / neopullulanase: BA_4230.
* Maltose => D-Glucose. Maltose + H2O <=> 2 D-Glucose (R00028, EC 3.2.1.20). Catalysed by alpha-glucosidase: BA_0371.
* Maltose => Maltose 6'-phosphate. Protein N(pi)-phospho-L-histidine + Maltose <=> Protein histidine + Maltose 6'-phosphate (R04111, EC 2.7.1.208). Catalysed by sugar PTS system EIIA component: BA_5563; maltose PTS system EIICB or EIICBA component: BA_0372.
* Maltose 6'-phosphate => Maltose. Maltose 6'-phosphate + H2O <=> Maltose + Orthophosphate (R10486, EC 3.1.3.90). Catalysed by maltose 6'-phosphate phosphatase: BA_0373.
* Dextrin => D-Glucose. Dextrin + H2O <=> D-Glucose + Dextrin (R01791, EC 3.2.1.10). Catalysed by oligo-1,6-glucosidase: malL (BA_4231).
* Cyclomaltodextrin => Maltodextrin. Cyclomaltodextrin + H2O <=> Maltodextrin (R03122, EC 3.2.1.54). Catalysed by cyclomaltodextrinase / maltogenic alpha-amylase / neopullulanase: BA_4230.
* Maltodextrin => Maltose. Maltodextrin + H2O <=> Maltose (R11262, EC 3.2.1.1, 3.2.1.133). Catalysed by alpha-amylase: amyS; cyclomaltodextrinase / maltogenic alpha-amylase / neopullulanase: BA_4230.
* Sucrose => D-Glucose + D-Fructose. Sucrose + H2O <=> D-Fructose + D-Glucose (R00801, EC 3.2.1.10, 3.2.1.20, 3.2.1.26). Catalysed by oligo-1,6-glucosidase: malL; alpha-glucosidase: BA_0371; beta-fructofuranosidase: scrB (BA_0753).
* D-Fructose => D-Fructose 6-phosphate. ATP + D-Fructose <=> ADP + D-Fructose 6-phosphate (R00760, EC 2.7.1.4). Catalysed by fructokinase: scrK (BA_0752).
* Sucrose => Sucrose 6-phosphate. Sucrose + Protein N(pi)-phospho-L-histidine <=> Sucrose 6-phosphate + Protein histidine (R00811, EC 2.7.1.211). Catalysed by sucrose PTS system EIIBCA or EIIBC component: scrA (BA_0754), BA_0823.
* Sucrose 6-phosphate => D-Fructose + D-Glucose 6-phosphate. Sucrose 6-phosphate + H2O <=> D-Fructose + D-Glucose 6-phosphate (R03921, EC 3.2.1.26). Catalysed by beta-fructofuranosidase: scrB.
* Isomaltose => D-Glucose. Isomaltose + H2O <=> alpha-D-Glucose + D-Glucose (R01718, EC 3.2.1.10). Catalysed by oligo-1,6-glucosidase: malL.

[Compounds on the reference map, across all species]
UDP-glucose; D-Glucose; D-Fructose 6-phosphate; Sucrose; D-Glucose 6-phosphate; D-Fructose; D-Glucose 1-phosphate; Cellobiose; Maltose; Isomaltose; Starch; Dextran; GDP-glucose; ADP-glucose; CDP-glucose; beta-D-Glucose 1-phosphate; alpha,alpha'-Trehalose 6-phosphate; Amylose; Dextrin; Cellulose; beta-D-Glucoside; 1,3-beta-D-Glucan; Cyclomaltodextrin; alpha,alpha-Trehalose; alpha-D-Glucose 1,6-bisphosphate; Levanbiose; Cellodextrin; Maltodextrin; Sucrose 6'-phosphate; Maltose 6'-phosphate; (2,1-beta-D-Fructosyl)n; 6-Phospho-beta-D-glucosyl-(1,4)-D-glucose; 3-Ketosucrose; Levan; 1-alpha-D-[(1->4)-alpha-D-Glucosyl](n-1)-alpha-D-glucopyranoside; Sucrose 6-phosphate; alpha-Maltose 1-phosphate

[Modules complete in this genome]
* Glycogen biosynthesis, glucose-1P => glycogen/starch (M00854)

[Related pathways]
* Glycolysis / Gluconeogenesis; Amino sugar and nucleotide sugar metabolism
